A KEGG organism pathway
Organism: Streptomyces sp. JH002 (Prokaryotes > Bacteria > Actinomycetota > Streptomyces)
Genes are placed on KEGG's reference pathway by orthology. The organism may not use every step.

Reactions:
* UDP-glucose => UDP-glucuronate. UDP-glucose + H2O + 2 NAD+ <=> UDP-glucuronate + 2 NADH + 2 H+ (R00286, EC 1.1.1.22). Catalysed by UDPglucose 6-dehydrogenase: H7827_19295.
* Ascorbate => L-Ascorbate 6-phosphate. Protein N(pi)-phospho-L-histidine + Ascorbate <=> Protein histidine + L-Ascorbate 6-phosphate (R07671, EC 2.7.1.194). Catalysed by ascorbate PTS system EIIA or EIIAB component: H7827_18505; ascorbate PTS system EIIB component: H7827_18510; ascorbate PTS system EIIC component: H7827_18515.
* L-Galactose => L-Galactono-1,4-lactone. L-Galactose + NAD+ <=> L-Galactono-1,4-lactone + NADH + H+ (R07675, EC 1.1.1.122). Catalysed by D-threo-aldose 1-dehydrogenase: H7827_02295.
* D-Glucuronolactone <=> D-Glucarate. D-Glucuronolactone + NAD+ + 2 H2O <=> D-Glucarate + NADH + H+ (R02957, EC 1.2.1.3). Catalysed by aldehyde dehydrogenase (NAD+): H7827_10460.
* D-Glucarate <=> 5-Dehydro-4-deoxy-D-glucarate. D-Glucarate <=> 5-Dehydro-4-deoxy-D-glucarate + H2O (R02752, EC 4.2.1.40). Catalysed by glucarate dehydratase: gudD (H7827_20210), H7827_26045.
* 5-Dehydro-4-deoxy-D-glucarate <=> 2,5-Dioxopentanoate. 5-Dehydro-4-deoxy-D-glucarate <=> 2,5-Dioxopentanoate + H2O + CO2 (R02279, EC 4.2.1.41). Catalysed by 5-dehydro-4-deoxyglucarate dehydratase: H7827_24440.
* 2,5-Dioxopentanoate <=> 2-Oxoglutarate. 2,5-Dioxopentanoate + NADP+ + H2O <=> 2-Oxoglutarate + NADPH + H+ (R00264, EC 1.2.1.3). Catalysed by aldehyde dehydrogenase (NAD+): H7827_10460.
* D-Glucarate <=> 2-Dehydro-3-deoxy-D-glucarate. D-Glucarate <=> 2-Dehydro-3-deoxy-D-glucarate + H2O (R08056, EC 4.2.1.40). Catalysed by glucarate dehydratase: gudD, H7827_26045.
* D-Galacturonate => D-Galactaro-1,5-lactone. D-Galacturonate + NAD+ <=> D-Galactaro-1,5-lactone + NADH + H+ (R10841, EC 1.1.1.203). Catalysed by uronate dehydrogenase: H7827_24435.

The pathway described above: Ascorbate and aldarate metabolism - Streptomyces sp. JH002
KEGG pathway strj00053
Class: Metabolism > Carbohydrate metabolism
